Pathway: Glyoxylate and dicarboxylate metabolism - Afipia carboxidovorans OM5 (Mississippi)
KEGG pathway oca00630
Organism: Afipia carboxidovorans OM5 (Mississippi) (Prokaryotes > Bacteria > Alphaproteobacteria > Afipia)
The steps and any description are KEGG's general ones. This genome's genes are matched to them by orthology.
Class: Metabolism > Carbohydrate metabolism

Glyoxylate cycle (module M00012, complete in this genome)
1. Acetyl-CoA + Oxaloacetate <=> Citrate. Citrate + CoA <=> Acetyl-CoA + H2O + Oxaloacetate (R00351, EC 2.3.3.1). Catalysed by citrate synthase: gltA (OCAR_5971).
2. Citrate <=> cis-Aconitate. Citrate <=> cis-Aconitate + H2O (R01325, EC 4.2.1.3). Catalysed by aconitate hydratase: acnA (OCAR_4571).
3. cis-Aconitate <=> Isocitrate. Isocitrate <=> cis-Aconitate + H2O (R01900, EC 4.2.1.3). Catalysed by aconitate hydratase: acnA.
4. Isocitrate => Glyoxylate. Isocitrate <=> Succinate + Glyoxylate (R00479, EC 4.1.3.1). Catalysed by isocitrate/methylisocitrate lyase: OCAR_7022.
5. Acetyl-CoA + Glyoxylate <=> (S)-Malate. (S)-Malate + CoA <=> Acetyl-CoA + H2O + Glyoxylate (R00472, EC 2.3.3.9). Catalysed by malate synthase: glcB (OCAR_7393).
6. (S)-Malate <=> Oxaloacetate. (S)-Malate + NAD+ <=> Oxaloacetate + NADH + H+ (R00342, EC 1.1.1.37). Catalysed by malate dehydrogenase: OCAR_4581.

Photorespiration (module M00532, partly present)
1. D-Ribulose 1,5-bisphosphate => 2-Phosphoglycolate + 3-Phospho-D-glycerate. Reaction R03140. No gene is listed for this step.
2. 2-Phosphoglycolate => Glycolate. 2-Phosphoglycolate + H2O <=> Glycolate + Orthophosphate (R01334, EC 3.1.3.18). Catalysed by phosphoglycolate phosphatase: gph (OCAR_6530).
3. Glycolate + Oxygen <=> Glyoxylate + Hydrogen peroxide (R00475, EC 1.1.3.15). Catalysed by glycolate dehydrogenase FAD-linked subunit: glcD (OCAR_7283); glycolate dehydrogenase FAD-binding subunit: OCAR_7282; glycolate dehydrogenase iron-sulfur subunit: OCAR_7281.
4. Hydrogen peroxide => Oxygen. 2 Hydrogen peroxide <=> Oxygen + 2 H2O (R00009, EC 1.11.1.6). Catalysed by catalase: OCAR_4500.
5. From the product of step 3: Glyoxylate + L-Glutamate => 2-Oxoglutarate + Glycine. Glycine + 2-Oxoglutarate <=> Glyoxylate + L-Glutamate (R00372, EC 2.6.1.44). Catalysed by alanine-glyoxylate transaminase / serine-glyoxylate transaminase / serine-pyruvate transaminase: OCAR_6690, OCAR_6692.
  Alternative to step 5: Glyoxylate => Glycine. L-Alanine + Glyoxylate <=> Pyruvate + Glycine (R00369, EC 2.6.1.44). Catalysed by alanine-glyoxylate transaminase / serine-glyoxylate transaminase / serine-pyruvate transaminase: OCAR_6690, OCAR_6692.
6. Glycine => L-Serine. 5,10-Methylenetetrahydrofolate + Glycine + H2O <=> Tetrahydrofolate + L-Serine (R00945, EC 2.1.2.1). Catalysed by glycine hydroxymethyltransferase: glyA (OCAR_5860).
7. L-Serine + Glyoxylate <=> Hydroxypyruvate + Glycine (R00588, EC 2.6.1.45). Catalysed by alanine-glyoxylate transaminase / serine-glyoxylate transaminase / serine-pyruvate transaminase: OCAR_6690, OCAR_6692.
8. Hydroxypyruvate => D-Glycerate. D-Glycerate + NAD+ <=> Hydroxypyruvate + NADH + H+ (R01388, EC 1.1.1.26). Catalysed by glyoxylate reductase: OCAR_4494.
9. D-Glycerate => 3-Phospho-D-glycerate. Reaction R01514. No gene is listed for this step.
10. From the product of step 7: Glycine => Ammonia. Glycine + Tetrahydrofolate + NAD+ <=> 5,10-Methylenetetrahydrofolate + Ammonia + CO2 + NADH + H+ (R01221, EC 1.4.1.27). Catalysed by glycine cleavage system P protein (glycine dehydrogenase): gcvP (OCAR_5432); dihydrolipoyl dehydrogenase: lpdA (OCAR_6281), lpdA (OCAR_4585); glycine cleavage system T protein (aminomethyltransferase): gcvT (OCAR_5434); glycine cleavage system H protein: gcvH (OCAR_5433).

Further reactions
  Acetyl-CoA => Acetoacetyl-CoA. 2 Acetyl-CoA <=> CoA + Acetoacetyl-CoA (R00238, EC 2.3.1.16, 2.3.1.9). Catalysed by acetyl-CoA C-acetyltransferase: OCAR_4107, OCAR_4991, OCAR_5222, OCAR_7442.
  Acetoacetyl-CoA => (R)-3-Hydroxybutanoyl-CoA. (R)-3-Hydroxybutanoyl-CoA + NADP+ <=> Acetoacetyl-CoA + NADPH + H+ (R01977, EC 1.1.1.36). Catalysed by acetoacetyl-CoA reductase: OCAR_4106, OCAR_4863.
  (2S)-Ethylmalonyl-CoA <=> (2R)-Ethylmalonyl-CoA (R09979, EC 5.1.99.1). Catalysed by methylmalonyl-CoA/ethylmalonyl-CoA epimerase: mce (OCAR_5939).
  (S)-Methylmalonyl-CoA => (R)-Methylmalonyl-CoA. (R)-Methylmalonyl-CoA <=> (S)-Methylmalonyl-CoA (R02765, EC 5.1.99.1). Catalysed by methylmalonyl-CoA/ethylmalonyl-CoA epimerase: mce.
  Glyoxylate => 2-Hydroxy-3-oxopropanoate. 2 Glyoxylate <=> 2-Hydroxy-3-oxopropanoate + CO2 (R00013, EC 4.1.1.47). Catalysed by tartronate-semialdehyde synthase: gcl (OCAR_6562).
  Formate <=> CO2. Formate + NAD+ <=> H+ + CO2 + NADH (R00519, EC 1.17.1.9). Catalysed by formate dehydrogenase major subunit: OCAR_6768, OCAR_6769, fdhA (OCAR_6702), OCAR_5159; formate dehydrogenase iron-sulfur subunit: fdxH (OCAR_5160), fdxH (OCAR_6767); formate dehydrogenase subunit gamma: OCAR_5161; formate dehydrogenase beta subunit: OCAR_6703.
  Oxalyl-CoA => Formyl-CoA. Oxalyl-CoA <=> Formyl-CoA + CO2 (R01908, EC 4.1.1.8). Catalysed by oxalyl-CoA decarboxylase: oxc (OCAR_6551).
  Formyl-CoA => Oxalyl-CoA + Formate. Formyl-CoA + Oxalate <=> Formate + Oxalyl-CoA (R07290, EC 2.8.3.16). Catalysed by formyl-CoA transferase: frc (OCAR_6550).
  Glycolate => Glyoxylate. Glycolate + Acceptor <=> Glyoxylate + Reduced acceptor (R00476, EC 1.1.99.14). Catalysed by glycolate dehydrogenase FAD-linked subunit: glcD; glycolate dehydrogenase FAD-binding subunit: OCAR_7282; glycolate dehydrogenase iron-sulfur subunit: OCAR_7281.
  Glycolate <=> Glyoxylate. Glycolate + NAD+ <=> Glyoxylate + NADH + H+ (R00717, EC 1.1.1.26). Catalysed by glyoxylate reductase: OCAR_4494.
  L-Glutamate => L-Glutamine. ATP + L-Glutamate + Ammonia <=> ADP + Orthophosphate + L-Glutamine (R00253, EC 6.3.1.2). Catalysed by glutamine synthetase: glnA (OCAR_5901).
  Hydroxypyruvate <=> 2-Hydroxy-3-oxopropanoate (R01394, EC 5.3.1.22). Catalysed by hydroxypyruvate isomerase: hyi (OCAR_6561).
  D-Glycerate <=> 2-Hydroxy-3-oxopropanoate. D-Glycerate + NAD+ <=> 2-Hydroxy-3-oxopropanoate + NADH + H+ (R01745, EC 1.1.1.60). Catalysed by 2-hydroxy-3-oxopropionate reductase: OCAR_6560.
  D-Glycerate <=> 2-Hydroxy-3-oxopropanoate. D-Glycerate + NADP+ <=> 2-Hydroxy-3-oxopropanoate + NADPH + H+ (R01747, EC 1.1.1.60). Catalysed by 2-hydroxy-3-oxopropionate reductase: OCAR_6560.
  D-Glycerate => 2-Phospho-D-glycerate. D-Glycerate + ATP <=> 2-Phospho-D-glycerate + ADP (R08572, EC 2.7.1.165). Catalysed by glycerate 2-kinase: OCAR_7443.
  Acetate => Acetyl-CoA. ATP + Acetate + CoA <=> AMP + Diphosphate + Acetyl-CoA (R00235, EC 6.2.1.1). Catalysed by acetyl-CoA synthetase: acsA (OCAR_4330).
  N-Formylderivatives => Formate. Formamide + H2O <=> Formate + Ammonia (R00524, EC 3.5.1.49). Catalysed by formamidase: OCAR_7088.
  N-Formylderivatives => Formate. 10-Formyltetrahydrofolate + H2O <=> Formate + Tetrahydrofolate (R00944, EC 3.5.1.10). Catalysed by formyltetrahydrofolate deformylase: purU (OCAR_5315).
  N-Formylderivatives => Formate. L-Formylkynurenine + H2O <=> Formate + L-Kynurenine (R01959, EC 3.5.1.9). Catalysed by arylformamidase: OCAR_6853, OCAR_4970.
  meso-Tartaric acid <=> 2-Hydroxy-3-oxosuccinate. meso-Tartaric acid + NAD+ <=> 2-Hydroxy-3-oxosuccinate + NADH + H+ (R02545, EC 1.1.1.93). Catalysed by tartrate dehydrogenase/decarboxylase / D-malate dehydrogenase: OCAR_4377, OCAR_5921.
  (R,R)-Tartaric acid <=> 2-Hydroxy-3-oxosuccinate. (R,R)-Tartaric acid + NAD+ <=> 2-Hydroxy-3-oxosuccinate + NADH + H+ (R06180, EC 1.1.1.93). Catalysed by tartrate dehydrogenase/decarboxylase / D-malate dehydrogenase: OCAR_4377, OCAR_5921.

Modules complete in this genome
  Glyoxylate cycle (M00012)
  Glycine cleavage system (M00621)
